Bacteroides_40 (cgj-tang/MAMBO_MCMC_run): Exchange and demand reactions
Organism: an organism or community that the file does not name
64 reactions.

Boundary reactions, extracellular_0, both ways: Mg; fe3; Citrate; Vitamin B12; Inosine; H+; K+; Zn2+; Phosphate; L-Lysine; Spermidine; Guanosine; L-Arabinose; Butyro-betaine; XAN; Deoxyinosine; Deoxyadenosine; Na+; L-Proline; chromate; Xylose; BET; Galactose; Fe(III)dicitrate; Fe2+; Cytidine; Deoxyguanosine; Cl-; Mn2+; Glucuronate; Uridine; PPi; crotonobetaine; Thymidine; Cd2+; ARSENOBETAINE; Hg2+; Sulfate; D-Galacturonate; L-Lactate; Deoxyuridine; Cbl; Uracil; Cu2+; Pb; Adenosine; Co2+; Urea; Putrescine; Vitamin B12r; Deoxycytidine; H2O; CO2; O2; Thiamin; Cobinamide; Heme; H2S2O3; Oxidized glutathione; Ca2+; met-L-ala-L; Riboflavin.
Boundary reactions, cytosol_0, both ways: glycogen(n-1); Biomass.